One subsystem of 173.210 (emmamglass/PATHGENN), a genome-scale metabolic model of Leptospira interrogans: 26 reactions and 42 genes.
The model file names no subsystems; reactions are grouped by the subsystem or pathway that their identifiers have in BiGG, VMH, KEGG or MetaCyc, so a group may be only a fragment of its pathway.
The model names genes by KEGG entries, such as lil:LA_1223. These are probably homologs, not this organism's own genes.

1. Enzyme N6-(Dihydrolipoyl)Lysine:Nad+ Oxidoreductase; Dihydrolipoyl Dehydrogenase, EC 1.8.1.4
   Dihydrolipoamide-E + NAD <-> Enzyme N6-(lipoyl)lysine + NADH + H+  (cytosol)
   Genes: lil:LA_1223 or lil:LA_2886 or lil:LA_2115

2. 2-Phospho-D-glycerate 2,3-phosphomutase, EC 5.4.2.1, 5.4.2.11, 5.4.2.12
   3-Phosphoglycerate <-> 2-Phospho-D-glycerate  (cytosol)
   Genes: lis:LIL_20130 or aft:BBF96_06095 or lic:LIC_10383 or ndv:NDEV_0242

3. 14-3-2-protein, EC 4.2.1.11
   2-Phospho-D-glycerate <-> H2O + Phosphoenolpyruvate  (cytosol)
   Genes: lil:LA_1951

4. ATP:pyruvate 2-O-phosphotransferase, EC 2.7.1.40
   ADP + Phosphoenolpyruvate + H+ <-> ATP + Pyruvate  (cytosol)
   Genes: lil:LA_2924 or lil:LB_353

5. pyruvate dehydrogenase E1 component alpha subunit, EC 1.2.4.1, 2.2.1.6, 4.1.1.1
   Pyruvate + TPP + H+ -> CO2 + 2-Hydroxyethyl-ThPP  (cytosol)
   Genes: lil:LA_2570 or lil:LA_2010 or lil:LA_2009 or lil:LA_2569 or lic:LIC_12764 or rub:GBA63_11955

6. 2-(alpha-Hydroxyethyl)thiamine diphosphate:lipoamide, EC 1.2.4.1
   Lipoamide + 2-Hydroxyethyl-ThPP <-> TPP + S-Acetyldihydrolipoamide  (cytosol)
   Genes: lil:LA_2010 or lil:LA_2009

7. DIHYDLIPACETRANS-RXN, EC 2.3.1.12
   Acetyl-CoA + Dihydrolipoamide <-> CoA + S-Acetyldihydrolipoamide  (cytosol)
   Genes: lil:LA_2008 or sen:SACE_4756 or pfe:PSF113_3716

8. ATP:oxaloacetate carboxy-lyase (transphosphorylating), EC 4.1.1.49
   ATP + Oxaloacetate <-> ADP + CO2 + Phosphoenolpyruvate  (cytosol)
   Genes: lil:LA_0251

9. Gtp:Oxaloacetate Carboxy-Lyase (Adding Gtp;Phosphoenolpyruvate-Forming), EC 4.1.1.32
   Oxaloacetate + GTP <-> CO2 + GDP + Phosphoenolpyruvate  (cytosol)
   Genes: tbz:BK011_03200

10. ALCOHOL-DEHYDROG-RXN, EC 1.1.1.1, 1.1.1.71
   Ethanol + NAD <-> Acetaldehyde + NADH + H+  (cytosol)
   Genes: lil:LA_3354 or bxe:Bxe_C1266 or lil:LA_0325 or lic:LIC_11357 or tpe:Tpen_1516

11. Aldehyde Dehydrogenase, Putative (Aldh), EC 1.2.1.3, 1.2.1.5
   H2O + NAD + Acetaldehyde <-> NADH + Acetate + 2 H+  (cytosol)
   Genes: sld:T261_0279 or lil:LA_0869

12. Acetyl-Coa Synthetase, EC 6.2.1.1
   ATP + CoA + Acetate -> PPi + AMP + Acetyl-CoA + H+  (cytosol)
   Genes: lis:LIL_13507

13. Aldose 1-epimerase, EC 5.1.3.3
   D-Glucose <-> beta-D-Glucose  (cytosol)
   Genes: lis:LIL_11918

14. Glucokinase, EC 2.7.1.1, 2.7.1.2
   ATP + beta-D-Glucose <-> ADP + H+ + beta-D-Glucose 6-phosphate  (cytosol)
   Genes: lis:LIL_11307

15. Glucose-6-Phosphate Isomerase, EC 5.1.3.15, 5.3.1.9
   D-glucose-6-phosphate <-> beta-D-Glucose 6-phosphate  (cytosol)
   Genes: bcw:Q7M_741 or lil:LA_3888

16. Glucose-6-Phosphate Isomerase, EC 5.3.1.9
   beta-D-Glucose 6-phosphate <-> D-fructose-6-phosphate  (cytosol)
   Genes: bcw:Q7M_741 or lil:LA_3888

17. 3-PGK, EC 2.7.2.3
   ATP + 3-Phosphoglycerate <-> 1,3-Bisphospho-D-glycerate + ADP  (cytosol)
   Genes: lis:LIL_12221 or dsd:GD606_04755

18. 3-phosphoglyceraldehyde dehydrogenase, EC 1.2.1.12, 1.2.1.59
   NAD + Phosphate + Glyceraldehyde3-phosphate <-> NADH + H+ + 1,3-Bisphospho-D-glycerate  (cytosol)
   Genes: lil:LA_1704

19. Phosphoglucomutase, EC 5.4.2.2, 5.4.2.5
   Glucose-1-phosphate <-> D-glucose-6-phosphate  (cytosol)
   Genes: salx:SALLE_v1c03860 or lis:LIL_11890

20. ATP:alpha-D-glucose 6-phosphotransferase, EC 2.7.1.1, 2.7.1.2
   ATP + ALPHA-D-GLUCOSE <-> ADP + H+ + 6-O-phosphonato-alpha-D-glucopyranose  (cytosol)
   Genes: lis:LIL_11307

21. RXN-6182, EC 5.3.1.9
   6-O-phosphonato-alpha-D-glucopyranose <-> 6-O-phosphonato-beta-D-fructofuranose  (cytosol)
   Genes: bcw:Q7M_741 or lil:LA_3888

22. D-fructose 1,6-diphosphatase, EC 3.1.3.11
   H2O + 1,6-di-O-phosphonato-beta-D-fructofuranose <-> Phosphate + 6-O-phosphonato-beta-D-fructofuranose  (cytosol)
   Genes: lil:LA_2226

23. 6-phosphofructokinase, EC 2.7.1.11
   ATP + 6-O-phosphonato-beta-D-fructofuranose <-> ADP + H+ + 1,6-di-O-phosphonato-beta-D-fructofuranose  (cytosol)
   Genes: lil:LB_111

24. 1,6-Diphosphofructose aldolase, EC 4.1.2.13
   1,6-di-O-phosphonato-beta-D-fructofuranose <-> Glycerone-phosphate + Glyceraldehyde3-phosphate  (cytosol)
   Genes: lil:LA_1532

25. Triosephosphate Isomerase, EC 5.3.1.1
   Glyceraldehyde3-phosphate <-> Glycerone-phosphate  (cytosol)
   Genes: lis:LIL_12226

26. Itp:Oxaloacetate Carboxy-Lyase (Adding Itp; Phosphoenolpyruvate-Forming), EC 4.1.1.32
   Oxaloacetate + ITP -> CO2 + Phosphoenolpyruvate + IDP  (cytosol)
   Genes: tbz:BK011_03200

Subsystem: Glycolysis / Gluconeogenesis